gluconeogenesis I in an organism or community that the file does not name
Subsystem of GCA_003315195.1 (dienerlab/2026_strain_course), a genome-scale metabolic model of an organism or community that the file does not name. It holds 24 reactions and 11 genes.

1. (S)-malate:NAD+ oxidoreductase (decarboxylating), EC 1.1.1.38
   NAD + L-Malate => NADH + CO2 + Pyruvate  (cytosol)
   Genes: QNRV01000071_1_1

2. ATP:pyruvate,water phosphotransferase, EC 2.7.9.2
   H2O + ATP + Pyruvate => Phosphate + 3 H+ + AMP + Phosphoenolpyruvate  (cytosol)
   Genes: QNRV01000016_1_4

3. ATP:oxaloacetate carboxy-lyase (transphosphorylating;phosphoenolpyruvate-forming), EC 4.1.1.49
   ATP + Oxaloacetate <=> ADP + CO2 + Phosphoenolpyruvate  (cytosol)

4. 2-phospho-D-glycerate hydro-lyase (phosphoenolpyruvate-forming), EC 4.2.1.11
   2-Phospho-D-glycerate <=> H2O + Phosphoenolpyruvate  (cytosol)
   Genes: QNRV01000014_1_2

5. (S)-Malate:NADP+ oxidoreductase(oxaloacetate-decarboxylating), EC 1.1.1.40
   NADP + L-Malate => NADPH + CO2 + Pyruvate  (cytosol)

6. (S)-malate:NAD+ oxidoreductase, EC 1.1.1.37
   NAD + L-Malate <=> H+ + NADH + Oxaloacetate  (cytosol)
   Genes: QNRV01000007_1_68

7. oxaloacetate carboxy-lyase (pyruvate-forming), EC 1.1.1.38
   H+ + Oxaloacetate => CO2 + Pyruvate  (cytosol)
   Genes: QNRV01000071_1_1

8. D-Fructose-1,6-bisphosphate 1-phosphohydrolase, EC 3.1.3.11
   H2O + D-fructose-1,6-bisphosphate => Phosphate + D-fructose-6-phosphate  (cytosol)
   Genes: QNRV01000021_1_28

9. D-glucose-6-phosphate aldose-ketose-isomerase, EC 5.3.1.9
   D-glucose-6-phosphate <=> D-fructose-6-phosphate  (cytosol)
   Genes: QNRV01000005_1_26

10. beta-D-Glucose 6-phosphate ketol-isomerase, EC 5.3.1.9
   beta-D-Glucose 6-phosphate <=> D-fructose-6-phosphate  (cytosol)
   Genes: QNRV01000005_1_26

11. D-fructose-1,6-bisphosphate D-glyceraldehyde-3-phosphate-lyase (glycerone-phosphate-forming), EC 4.1.2.13
   D-fructose-1,6-bisphosphate <=> Glycerone-phosphate + Glyceraldehyde3-phosphate  (cytosol)
   Genes: QNRV01000021_1_4

12. D-glyceraldehyde-3-phosphate aldose-ketose-isomerase, EC 5.3.1.1
   Glyceraldehyde3-phosphate <=> Glycerone-phosphate  (cytosol)
   Genes: QNRV01000046_1_4

13. Sedoheptulose 1,7-bisphosphate D-glyceraldehyde-3-phosphate-lyase, EC 4.1.2.13
   Sedoheptulose 1,7-bisphosphate <=> Glycerone-phosphate + D-Erythrose4-phosphate  (cytosol)
   Genes: QNRV01000021_1_4

14. D-Fructose 1-phosphate D-glyceraldehyde-3-phosphate-lyase, EC 4.1.2.13
   D-fructose-1-phosphate <=> Glycerone-phosphate + D-Glyceraldehyde  (cytosol)
   Genes: QNRV01000021_1_4

15. beta-D-fructose-1,6-bisphosphate D-glyceraldehyde-3-phosphate-lyase (glycerone-phosphate-forming), EC 4.1.2.13
   1,6-di-O-phosphonato-beta-D-fructofuranose <=> Glycerone-phosphate + Glyceraldehyde3-phosphate  (cytosol)
   Genes: QNRV01000021_1_4

16. D-Glyceraldehyde-3-phosphate:NAD+ oxidoreductase(phosphorylating), EC 1.2.1.12
   Phosphate + NAD + Glyceraldehyde3-phosphate <=> H+ + NADH + 1,3-Bisphospho-D-glycerate  (cytosol)
   Genes: QNRV01000003_1_34

17. ATP:3-phospho-D-glycerate 1-phosphotransferase, EC 2.7.2.3
   ATP + 3-Phosphoglycerate <=> ADP + 1,3-Bisphospho-D-glycerate  (cytosol)
   Genes: QNRV01000003_1_33

18. 2-Phospho-D-glycerate 2,3-phosphomutase, EC 5.4.2.12
   2-Phospho-D-glycerate <=> 3-Phosphoglycerate  (cytosol)
   Genes: QNRV01000015_1_33

19. alpha-D-Glucose 6-phosphate ketol-isomerase, EC 5.3.1.9
   D-glucose-6-phosphate <=> beta-D-Glucose 6-phosphate  (cytosol)
   Genes: QNRV01000005_1_26

20. 3-(3,5-Diiodo-4-hydroxyphenyl)lactate:NAD+ oxidoreductase, EC 1.1.1.37
   NAD + 3-(3,5-Diiodo-4-hydroxyphenyl)lactate <=> H+ + NADH + 3,5-Diiodo-4-hydroxyphenylpyruvate  (cytosol)
   Genes: QNRV01000007_1_68

21. 3-Phospho-D-erythronate hydro-lyase, EC 4.2.1.11
   3-Phospho-D-erythronate <=> H2O + Phosphoenol-4-deoxy-3-tetrulosonate  (cytosol)
   Genes: QNRV01000014_1_2

22. alpha-D-Glucose 6-phosphate ketol-isomerase, EC 5.3.1.9
   6-O-phosphonato-alpha-D-glucopyranose <=> 6-O-phosphonato-beta-D-fructofuranose  (cytosol)
   Genes: QNRV01000005_1_26

23. beta-D-Fructose 1,6-bisphosphate 1-phosphohydrolase, EC 3.1.3.11
   H2O + 1,6-di-O-phosphonato-beta-D-fructofuranose => Phosphate + 6-O-phosphonato-beta-D-fructofuranose  (cytosol)
   Genes: QNRV01000021_1_28

24. Fructose-bisphosphatase, EC 3.1.3.11
   H2O + 1,6-di-O-phosphonato-beta-D-fructofuranose => Phosphate + D-fructose-6-phosphate  (cytosol)
   Genes: QNRV01000021_1_28